A KEGG organism pathway
Organism: Rhodopseudomonas sp. P2A-2r (Prokaryotes > Bacteria > Alphaproteobacteria > Rhodopseudomonas)
Genes are placed on KEGG's reference pathway by orthology. The organism may not use every step.
Only part of this genome's gene assignments is listed here.

[Reactions]
L-Tyrosine => L-Tyrosyl-tRNA(Tyr). ATP + L-Tyrosine + tRNA(Tyr) <=> AMP + Diphosphate + L-Tyrosyl-tRNA(Tyr) (R02918, EC 6.1.1.1). Catalysed by tyrosyl-tRNA synthetase: tyrS (ONR75_16815).
L-Alanine => L-Alanyl-tRNA. ATP + L-Alanine + tRNA(Ala) <=> AMP + Diphosphate + L-Alanyl-tRNA (R03038, EC 6.1.1.7). Catalysed by alanyl-tRNA synthetase: alaS (ONR75_12630).
L-Arginine => L-Arginyl-tRNA(Arg). ATP + L-Arginine + tRNA(Arg) <=> AMP + Diphosphate + L-Arginyl-tRNA(Arg) (R03646, EC 6.1.1.19). Catalysed by arginyl-tRNA synthetase: argS (ONR75_19290).
L-Asparaginyl-tRNA(Asn) => L-Aspartyl-tRNA(Asn). L-Asparaginyl-tRNA(Asn) + L-Glutamate + Orthophosphate + ADP <=> L-Aspartyl-tRNA(Asn) + L-Glutamine + ATP + H2O (R04212, EC 6.3.5.6). Catalysed by aspartyl-tRNA(Asn)/glutamyl-tRNA(Gln) amidotransferase subunit A: ONR75_08745, ONR75_13270, gatA (ONR75_15230), ONR75_23055, ONR75_28570; aspartyl-tRNA(Asn)/glutamyl-tRNA(Gln) amidotransferase subunit B: gatB (ONR75_15250); aspartyl-tRNA(Asn)/glutamyl-tRNA(Gln) amidotransferase subunit C: gatC (ONR75_15220).
L-Glutamine => Glutaminyl-tRNA. ATP + L-Glutamine + tRNA(Gln) <=> AMP + Diphosphate + Glutaminyl-tRNA (R03652, EC 6.1.1.18). Catalysed by glutaminyl-tRNA synthetase: ONR75_19660.
Glutaminyl-tRNA => L-Glutamyl-tRNA(Gln). Glutaminyl-tRNA + L-Glutamate + Orthophosphate + ADP <=> L-Glutamyl-tRNA(Gln) + L-Glutamine + ATP + H2O (R03905, EC 6.3.5.7). Catalysed by aspartyl-tRNA(Asn)/glutamyl-tRNA(Gln) amidotransferase subunit A: ONR75_08745, ONR75_13270, gatA, ONR75_23055, ONR75_28570; aspartyl-tRNA(Asn)/glutamyl-tRNA(Gln) amidotransferase subunit B: gatB; aspartyl-tRNA(Asn)/glutamyl-tRNA(Gln) amidotransferase subunit C: gatC.
Glycine => Glycyl-tRNA(Gly). ATP + Glycine + tRNA(Gly) <=> AMP + Diphosphate + Glycyl-tRNA(Gly) (R03654, EC 6.1.1.14). Catalysed by glycyl-tRNA synthetase alpha chain: ONR75_07130; glycyl-tRNA synthetase beta chain: glyS (ONR75_07140).
L-Histidine => L-Histidyl-tRNA(His). ATP + L-Histidine + tRNA(His) <=> AMP + Diphosphate + L-Histidyl-tRNA(His) (R03655, EC 6.1.1.21). Catalysed by histidyl-tRNA synthetase: hisS (ONR75_26240).
L-Leucine => L-Leucyl-tRNA. ATP + L-Leucine + tRNA(Leu) <=> AMP + Diphosphate + L-Leucyl-tRNA (R03657, EC 6.1.1.4). Catalysed by leucyl-tRNA synthetase: leuS (ONR75_01455).
L-Lysine => L-Lysyl-tRNA. ATP + L-Lysine + tRNA(Lys) <=> AMP + Diphosphate + L-Lysyl-tRNA (R03658, EC 6.1.1.6). Catalysed by lysyl-tRNA synthetase, class I: ONR75_04475.
L-Methionine => L-Methionyl-tRNA. ATP + L-Methionine + tRNA(Met) <=> AMP + Diphosphate + L-Methionyl-tRNA (R03659, EC 6.1.1.10). Catalysed by methionyl-tRNA synthetase: metG (ONR75_17685).
L-Methionyl-tRNA + 10-Formyltetrahydrofolate <=> Tetrahydrofolate + N-Formylmethionyl-tRNA (R03940, EC 2.1.2.9). Catalysed by methionyl-tRNA formyltransferase: fmt (ONR75_05935), ONR75_18905.
L-Phenylalanine => L-Phenylalanyl-tRNA(Phe). ATP + L-Phenylalanine + tRNA(Phe) <=> AMP + Diphosphate + L-Phenylalanyl-tRNA(Phe) (R03660, EC 6.1.1.20). Catalysed by phenylalanyl-tRNA synthetase alpha chain: pheS (ONR75_01090); phenylalanyl-tRNA synthetase beta chain: pheT (ONR75_01095).
L-Proline => L-Prolyl-tRNA(Pro). ATP + L-Proline + tRNA(Pro) <=> AMP + Diphosphate + L-Prolyl-tRNA(Pro) (R03661, EC 6.1.1.15). Catalysed by prolyl-tRNA synthetase: ONR75_19805.
L-Serine => L-Seryl-tRNA(Ser). ATP + L-Serine + tRNA(Ser) <=> AMP + Diphosphate + L-Seryl-tRNA(Ser) (R03662, EC 6.1.1.11). Catalysed by seryl-tRNA synthetase: serS (ONR75_19250).
L-Tryptophan => L-Tryptophanyl-tRNA(Trp). ATP + L-Tryptophan + tRNA(Trp) <=> AMP + Diphosphate + L-Tryptophanyl-tRNA(Trp) (R03664, EC 6.1.1.2). Catalysed by tryptophanyl-tRNA synthetase: trpS (ONR75_00455).
L-Valine => L-Valyl-tRNA(Val). ATP + L-Valine + tRNA(Val) <=> AMP + Diphosphate + L-Valyl-tRNA(Val) (R03665, EC 6.1.1.9). Catalysed by valyl-tRNA synthetase: ONR75_17500.
L-Aspartate => L-Aspartyl-tRNA(Asp). tRNA(Asp) + L-Aspartate + ATP <=> L-Aspartyl-tRNA(Asp) + Diphosphate + AMP (R05577, EC 6.1.1.12). Catalysed by aspartyl-tRNA synthetase: aspS (ONR75_20065).
L-Glutamate => L-Glutamyl-tRNA(Glu). tRNA(Glu) + L-Glutamate + ATP <=> L-Glutamyl-tRNA(Glu) + Diphosphate + AMP (R05578, EC 6.1.1.17). Catalysed by glutamyl-tRNA synthetase: gltX (ONR75_19665).
L-Serine => L-Seryl-tRNA(Sec). ATP + L-Serine + tRNA(Sec) <=> AMP + Diphosphate + L-Seryl-tRNA(Sec) (R08218, EC 6.1.1.11). Catalysed by seryl-tRNA synthetase: serS.

This pathway is Aminoacyl-tRNA biosynthesis - Rhodopseudomonas sp. P2A-2r.
KEGG pathway rhor00970
Class: Genetic Information Processing > Translation
